NAD biosynthesis from 2-amino-3-carboxymuconate semialdehyde in an organism or community that the file does not name
Subsystem of HS (PaulineGHG/aucomana), a genome-scale metabolic model of an organism or community that the file does not name. It holds 3 reactions and 3 genes.

reaction | equation | compartment | EC | gene rule | PMID
nicotinate-nucleotide diphosphorylase (carboxylating) | 5-phospho-α-D-ribose 1-diphosphate + quinolinate + 2 H+ -> CO2 + β-nicotinate D-ribonucleotide + diphosphate | cytosol | - | CP000802_1_0113 | -
nicotinate (nicotinamide) nucleotide adenylyltransferase | β-nicotinate D-ribonucleotide + ATP + H+ -> nicotinate adenine dinucleotide + diphosphate | cytosol | - | CP000802_1_0690 | -
Deamido-NAD+:L-glutamine amido-ligase (AMP-forming) | ATP + L-glutamine + nicotinate adenine dinucleotide + H2O -> H+ + L-glutamate + AMP + diphosphate + NAD+ | cytosol | - | CP000802_1_1814 | -

Genes: CP000802_1_1814, CP000802_1_0690, CP000802_1_0113